Limonene and pinene degradation in Xanthomonas oryzae pv. oryzae (strain KACC10331 / KXO85)
Subsystem of Path2Models BMID000000141611, a genome-scale metabolic model of Xanthomonas oryzae pv. oryzae (strain KACC10331 / KXO85). It holds 3 reactions and 3 genes.
The model assigns no subsystems; reactions are grouped by the KEGG pathway of their KEGG reaction, so a group may be only a fragment of its pathway. Arrows are two-way because the pipeline did not curate directions.

1. Aldehyde:NAD+ oxidoreductase (MNXR4546_i), EC 1.2.1.3
   H2O + perillyl aldehyde + NAD(+) ⇌ 2 H(+) + NADH(2-) + perillate  (intracellular)
   Genes: XOO2240 or XOO3729

2. trans-2-Methyl-5-isopropylhexa-2,5-dienoyl-CoA hydro-lyase (MNXR4971_i), EC 4.2.1.17
   3-Hydroxy-2,6-dimethyl-5-methylene-heptanoyl-CoA ⇌ trans-2-Methyl-5-isopropylhexa-2,5-dienoyl-CoA + H2O  (intracellular)
   Genes: XOO1848

3. cis-2-Methyl-5-isopropylhexa-2,5-dienoyl-CoA hydro-lyase (MNXR1023_i), EC 4.2.1.17
   3-Hydroxy-2,6-dimethyl-5-methylene-heptanoyl-CoA ⇌ cis-2-Methyl-5-isopropylhexa-2,5-dienoyl-CoA + H2O  (intracellular)
   Genes: XOO1848